AGORA2 Escherichia coli Jurua 20 10: Glycerophospholipid metabolism (part 1 of 2)
Organism: Escherichia coli Jurua 20 10
205 reactions and 72 genes.

- 1-alkyl-sn-glycerol 3-phosphate(1-) + Acetyl-CoA + H+ <-> 2-Acetyl-1-alkyl-sn-glycero-3-phosphate + CoA in the cytosol. Acetyl-CoA:1-alkyl-sn-glycero-3-phosphate 2-O-acetyltransferase, encoded by ECJURUA2010_RS09585 or WP_000989417.1.
- 14-methyl-hexa-decanoyl-ACP + CoA <-> acyl carrier protein + fa12coa,Anteiso-C17:0 CoA Anteisoheptadecanoyl-CoA in the cytosol. 14-methyl-hexa-decanoyl-ACP[acyl-carrier-protein] transferase (EC 2.3.1.180), encoded by WP_001387724.1 or ECJURUA2010_RS05940.
- 2-methylbutanoyl-CoA(4-) + acyl carrier protein <-> 2-methylbutanoyl-ACP,2-methylbutyryl-ACP + CoA in the cytosol. 2-methylbutanoyl-CoA[acyl-carrier-protein] transferase (EC 2.3.1.180), encoded by WP_001387724.1 or ECJURUA2010_RS05940.
- 12-methyl-tetra-decanoyl-ACP + CoA <-> acyl carrier protein + fa4coa,Anteiso-C15:0 CoA Anteisopentadecanoyl-CoA in the cytosol. 12-methyl-tetra-decanoyl-ACP[acyl-carrier-protein] transferase (EC 2.3.1.180), encoded by WP_001387724.1 or ECJURUA2010_RS05940.
- acyl carrier protein + isobutyryl-CoA(4-) <-> 2-methylpropionyl-ACP,isobutyryl-ACP + CoA in the cytosol. 2-methylpropionyl-CoA[acyl-carrier-protein] transferase (EC 2.3.1.180), encoded by WP_001387724.1 or ECJURUA2010_RS05940.
- 14-methyl-pentadecanoyl-ACP + CoA <-> acyl carrier protein + fa6coa,Iso-C16:0 CoA Isohexadecanoyl-CoA in the cytosol. 14-methyl-pentadecanoyl-ACP[acyl-carrier-protein] transferase (EC 2.3.1.180), encoded by ECJURUA2010_RS05940 or WP_001387724.1.
- 15-methyl-hexa-decanoyl-ACP + CoA <-> acyl carrier protein + fa11coa, Iso-C17:0 CoA Isoheptadecanoyl-CoA in the cytosol. 15-methyl-hexa-decanoyl-ACP[acyl-carrier-protein] transferase (EC 2.3.1.180), encoded by WP_001387724.1 or ECJURUA2010_RS05940.
- 13-methyl-tetra-decanoyl-ACP + CoA <-> acyl carrier protein + fa3coa,Iso-C15:0 CoA Isopentadecanoyl-CoA in the cytosol. 13-methyl-tetra-decanoyl-ACP[acyl-carrier-protein] transferase (EC 2.3.1.180), encoded by ECJURUA2010_RS05940 or WP_001387724.1.
- 12-methyl-tridecanoyl-ACP + CoA <-> acyl carrier protein + fa1coa,Iso-C14:0 CoA Isotetradecanoyl-CoA in the cytosol. 12-methyl-tridecanoyl-ACP[acyl-carrier-protein] transferase (EC 2.3.1.180), encoded by WP_001387724.1 or ECJURUA2010_RS05940.
- acyl carrier protein + Isovaleryl-CoA <-> 3-methylbutanoyl-ACP,isovaleryl-ACP + CoA in the cytosol. 3-methylbutanoyl-CoA[acyl-carrier-protein] transferase (EC 2.3.1.180), encoded by WP_001387724.1 or ECJURUA2010_RS05940.
- CoA + Palmitoyl-ACP (n-C16:0ACP) <-> acyl carrier protein + Palmitoyl-CoA (n-C16:0CoA) in the cytosol. hexadecanoyl-ACP[acyl-carrier-protein] transferase (EC 2.3.1.180), encoded by WP_001387724.1 or ECJURUA2010_RS05940.
- CoA + Octadecanoyl-ACP (n-C18:0ACP) <-> acyl carrier protein + Stearoyl-CoA (n-C18:0CoA) in the cytosol. stearyl-ACP[acyl-carrier-protein] transferase (EC 2.3.1.180), encoded by ECJURUA2010_RS05940 or WP_001387724.1.
- CoA + Myristoyl-ACP (n-C14:0ACP) <-> acyl carrier protein + Tetradecanoyl-CoA (n-C14:0CoA) in the cytosol. tetradecanoyl-ACP[acyl-carrier-protein] transferase (EC 2.3.1.180), encoded by ECJURUA2010_RS05940 or WP_001387724.1.
- 1-tetradecanoyl-sn-glycerol 3-phosphate + Tetradecanoyl-CoA (n-C14:0CoA) -> CoA + 1,2-ditetradecanoyl-sn-glycerol 3-phosphate in the cytosol. myristoyl-1-acylglycerol-3-phosphate O-acyltransferase (EC 2.3.1.51), encoded by WP_000965712.1 or ECJURUA2010_RS17405.
- CTP + H+ + 1,2-ditetradecanoyl-sn-glycerol 3-phosphate -> CDP-1,2-ditetradecanoylglycerol + Diphosphate in the cytosol. CDP-diacylglycerol synthetase (n-C14:0) (EC 2.7.7.41), encoded by ECJURUA2010_RS25775 or ECJURUA2010_RS07700 or WP_000922446.1.
- CDP-1,2-ditetradecanoylglycerol + H2O -> CMP + 2 H+ + 1,2-ditetradecanoyl-sn-glycerol 3-phosphate in the cytosol. CDP-Diacylglycerol pyrophostatase (n-C14:0) (EC 3.6.1.26), encoded by WP_000708997.1 or ECJURUA2010_RS22260.
- CDP-1,2-ditetradecanoylglycerol + Glycerol 3-phosphate -> CMP + H+ + Phosphatidylglycerophosphate (ditetradecanoyl, n-C14:0) in the cytosol. Phosphatidylglycerol synthase (n-C14:0) (EC 2.7.8.5), encoded by ECJURUA2010_RS10740 or ECJURUA2010_RS07695 or WP_001160187.1.
- H2O + Phosphatidylglycerophosphate (ditetradecanoyl, n-C14:0) -> Phosphatidylglycerol (ditetradecanoyl, n-C14:0) + phosphate in the cytosol. phosphatidylglycerol phosphate phosphatase (n-C14:0) (EC 3.1.3.27), encoded by (ECJURUA2010_RS01890 or WP_000154044.1) or (ECJURUA2010_RS07090 or WP_001256538.1).
- 2 Phosphatidylglycerol (ditetradecanoyl, n-C14:0) <-> cardiolipin (tetratetradecanoyl, n-C14:0) + Glycerol in the cytosol. myristoyl-cardiolipin synthase (EC 2.7.8.-), encoded by ECJURUA2010_RS04195 or ECJURUA2010_RS06925.
- 2 Phosphatidylglycerol (dihexadecanoyl, n-C16:0) <-> cardiolipin (tetrahexadecanoyl, n-C16:0) + Glycerol in the cytosol. palmitoyl-cardiolipin synthase (EC 2.7.8.-), encoded by ECJURUA2010_RS04195 or ECJURUA2010_RS06925.
- 2 Phosphatidylglycerol (dioctadecanoyl, n-C18:0) <-> cardiolipin (tetraoctadecanoyl, n-C18:0) + Glycerol in the cytosol. stearoyl-cardiolipin synthase (EC 2.7.8.-), encoded by ECJURUA2010_RS04195 or ECJURUA2010_RS06925.
- 2 Phosphatidylglycerol (12-methyl-tetradecanoyl, anteiso-C15) <-> cardiolipin (12-methyl-tetradecanoyl, anteiso-C15) + Glycerol in the cytosol. anteisopentadecanoyl-cardiolipin synthase (EC 2.7.8.-), encoded by ECJURUA2010_RS04195 or ECJURUA2010_RS06925.
- 2 Phosphatidylglycerol (14-methyl-hexadecanoyl, anteiso-C17) <-> cardiolipin (14-methyl-hexadecanoyl, anteiso-C17) + Glycerol in the cytosol. anteisoheptadecanoyl-cardiolipin synthase (EC 2.7.8.-), encoded by ECJURUA2010_RS06925 or ECJURUA2010_RS04195.
- 2 Phosphatidylglycerol (12-methyltridecanoyl, iso-C14) <-> cardiolipin (12-methyl-tridecanoyl, iso-C14) + Glycerol in the cytosol. isotetradecanoyl-cardiolipin synthase (EC 2.7.8.-), encoded by ECJURUA2010_RS06925 or ECJURUA2010_RS04195.
- 2 Phosphatidylglycerol (13-methyltetradecanoyl, iso-C15) <-> cardiolipin (13-methyl-tetradecanoyl, iso-C15) + Glycerol in the cytosol. isopentadecanoyl-cardiolipin synthase (EC 2.7.8.-), encoded by ECJURUA2010_RS06925 or ECJURUA2010_RS04195.
- 2 Phosphatidylglycerol (14-methylpentadecanoyl, iso-C16) <-> cardiolipin (14-methyl-pentadecanoyl, iso-C16) + Glycerol in the cytosol. isohexadecanoyl-cardiolipin synthase (EC 2.7.8.-), encoded by ECJURUA2010_RS04195 or ECJURUA2010_RS06925.
- 2 Phosphatidylglycerol (15-methyl-hexadecanoyl, iso-C17) <-> cardiolipin (15-methyl-hexadecanoyl, iso-C17) + Glycerol in the cytosol. isoheptadecanoyl-cardiolipin synthase (EC 2.7.8.-), encoded by ECJURUA2010_RS04195 or ECJURUA2010_RS06925.
- Glycerol + NAD+ -> glycerone + H+ + NADH in the cytosol. Glycerol dehydrogenase (EC 1.1.1.6), encoded by (ECJURUA2010_RS03235 or WP_000374008.1 or ECJURUA2010_RS22440) or (ECJURUA2010_RS03235 or WP_000374008.1 or ECJURUA2010_RS22440).
- ATP + Glycerol -> ADP + Glycerol 3-phosphate + H+ in the cytosol. Glycerol Kinase (EC 2.7.1.30), encoded by ECJURUA2010_RS22300 or WP_000136788.1.
- Dodecanoyl-ACP (n-C12:0ACP) + Glycerol 3-phosphate -> 1-acyl-sn-glycerol 3-phosphate(2-) + acyl carrier protein in the cytosol. glycerol-3-phosphate acyltransferase (C12:0) (EC 2.3.1.15), encoded by (ECJURUA2010_RS22945 or WP_001272796.1) or (ECJURUA2010_RS05930 and ECJURUA2010_RS17610).
- 1-acyl-sn-glycerol 3-phosphate(2-) + Dodecanoyl-ACP (n-C12:0ACP) -> acyl carrier protein + 1,2-didodecanoyl-sn-glycerol 3-phosphate in the cytosol. 1-tetradecanoyl-sn-glycerol 3-phosphate O-acyltransferase (n-C12:0) (EC 2.3.1.51), encoded by ECJURUA2010_RS17405 or WP_000965712.1.
- CTP + H+ + 1,2-didodecanoyl-sn-glycerol 3-phosphate -> CDP-1,2-didodecanoylglycerol + Diphosphate in the cytosol. CDP-diacylglycerol synthetase (n-C12:0) (EC 2.7.7.41), encoded by WP_000922446.1 or ECJURUA2010_RS07700 or ECJURUA2010_RS25775.
- CDP-1,2-didodecanoylglycerol + H2O -> CMP + 2 H+ + 1,2-didodecanoyl-sn-glycerol 3-phosphate in the cytosol. CDP-Diacylglycerol pyrophostatase (n-C12:0) (EC 3.6.1.26), encoded by WP_000708997.1 or ECJURUA2010_RS22260.
- CDP-1,2-didodecanoylglycerol + Glycerol 3-phosphate -> CMP + H+ + Phosphatidylglycerophosphate (didodecanoyl, n-C12:0) in the cytosol. Phosphatidylglycerol synthase (n-C12:0) (EC 2.7.8.5), encoded by ECJURUA2010_RS10740 or ECJURUA2010_RS07695 or WP_001160187.1.
- H2O + Phosphatidylglycerophosphate (didodecanoyl, n-C12:0) -> Phosphatidylglycerol (didodecanoyl, n-C12:0) + phosphate in the cytosol. phosphatidylglycerol phosphate phosphatase (n-C14:0) (EC 3.1.3.27), encoded by (ECJURUA2010_RS01890 or WP_000154044.1) or (ECJURUA2010_RS07090 or WP_001256538.1).
- CDP-1,2-didodecanoylglycerol + L-serine -> CMP + H+ + phosphatidylserine (didodecanoyl, n-C12:0) in the cytosol. Phosphatidylserine syntase (n-C12:0) (EC 2.7.8.8), encoded by ECJURUA2010_RS14245.
- H+ + phosphatidylserine (didodecanoyl, n-C12:0) -> CO2 + phosphatidylethanolamine (didodecanoyl, n-C12:0) in the cytosol. Phosphatidylserine decarboxylase (n-C12:0) (EC 4.1.1.65), encoded by ECJURUA2010_RS23685.
- 1-acyl-sn-glycerol 3-phosphate(2-) + H2O -> laurate + Glycerol 3-phosphate + H+ in the cytosol. Lysophospholipase L1 (2-acylglycerophosphotidate, n-C12:0) (EC 3.1.1.5), encoded by ECJURUA2010_RS21760 or WP_000487654.1.
- Glycerol 3-phosphate + Myristoyl-ACP (n-C14:0ACP) -> 1-tetradecanoyl-sn-glycerol 3-phosphate + acyl carrier protein in the cytosol. glycerol-3-phosphate acyltransferase (C14:0) (EC 2.3.1.15), encoded by (ECJURUA2010_RS22945 or WP_001272796.1) or (ECJURUA2010_RS17610 and ECJURUA2010_RS05930).
- 1-tetradecanoyl-sn-glycerol 3-phosphate + Myristoyl-ACP (n-C14:0ACP) -> acyl carrier protein + 1,2-ditetradecanoyl-sn-glycerol 3-phosphate in the cytosol. 1-tetradecanoyl-sn-glycerol 3-phosphate O-acyltransferase (n-C14:0) (EC 2.3.1.51), encoded by ECJURUA2010_RS17405 or WP_000965712.1.
- 1-tetradecanoyl-sn-glycerol 3-phosphate + H2O -> Glycerol 3-phosphate + H+ + tetradecanoate (n-C14:0) in the cytosol. Lysophospholipase L1 (2-acylglycerophosphotidate, n-C14:0) (EC 3.1.1.5), encoded by ECJURUA2010_RS21760 or WP_000487654.1.
- Glycerol 3-phosphate + cis-tetradec-7-enoyl-[acyl-carrier protein] (n-C14:1) -> 1-tetradec-7-enoyl-sn-glycerol 3-phosphate + acyl carrier protein in the cytosol. glycerol-3-phosphate acyltransferase (C14:1) (EC 2.3.1.15), encoded by (WP_001272796.1 or ECJURUA2010_RS22945) or (ECJURUA2010_RS05930 and ECJURUA2010_RS17610).
- 1-tetradec-7-enoyl-sn-glycerol 3-phosphate + cis-tetradec-7-enoyl-[acyl-carrier protein] (n-C14:1) -> acyl carrier protein + 1,2-ditetradec-7-enoyl-sn-glycerol 3-phosphate in the cytosol. 1-tetradec-7-enoyl-sn-glycerol 3-phosphate O-acyltransferase (n-C14:1) (EC 2.3.1.51), encoded by ECJURUA2010_RS17405 or WP_000965712.1.
- CTP + H+ + 1,2-ditetradec-7-enoyl-sn-glycerol 3-phosphate -> CDP-1,2-ditetradec-7-enoylglycerol + Diphosphate in the cytosol. CDP-diacylglycerol synthetase (n-C14:1) (EC 2.7.7.41), encoded by ECJURUA2010_RS25775 or ECJURUA2010_RS07700 or WP_000922446.1.
- CDP-1,2-ditetradec-7-enoylglycerol + H2O -> CMP + 2 H+ + 1,2-ditetradec-7-enoyl-sn-glycerol 3-phosphate in the cytosol. CDP-Diacylglycerol pyrophostatase (n-C14:1) (EC 3.6.1.26), encoded by WP_000708997.1 or ECJURUA2010_RS22260.
- CDP-1,2-ditetradec-7-enoylglycerol + Glycerol 3-phosphate -> CMP + H+ + Phosphatidylglycerophosphate (ditetradec-7-enoyl, n-C14:1) in the cytosol. Phosphatidylglycerol synthase (n-C14:1) (EC 2.7.8.5), encoded by WP_001160187.1 or ECJURUA2010_RS10740 or ECJURUA2010_RS07695.
- H2O + Phosphatidylglycerophosphate (ditetradec-7-enoyl, n-C14:1) -> Phosphatidylglycerol (ditetradec-7-enoyl, n-C14:1) + phosphate in the cytosol. phosphatidylglycerol phosphate phosphatase (n-C14:1) (EC 3.1.3.27), encoded by (WP_000154044.1 or ECJURUA2010_RS01890) or (ECJURUA2010_RS07090 or WP_001256538.1).
- CDP-1,2-ditetradec-7-enoylglycerol + L-serine -> CMP + H+ + phosphatidylserine (ditetradec-7-enoyl, n-C14:1) in the cytosol. Phosphatidylserine syntase (n-C14:1) (EC 2.7.8.8), encoded by ECJURUA2010_RS14245.
- H+ + phosphatidylserine (ditetradec-7-enoyl, n-C14:1) -> CO2 + phosphatidylethanolamine (ditetradec-7-enoyl, n-C14:1) in the cytosol. Phosphatidylserine decarboxylase (n-C14:1) (EC 4.1.1.65), encoded by ECJURUA2010_RS23685.
- 1-tetradec-7-enoyl-sn-glycerol 3-phosphate + H2O -> Glycerol 3-phosphate + H+ + tetradecenoate (n-C14:1) in the cytosol. Lysophospholipase L1 (2-acylglycerophosphotidate, n-C14:1) (EC 3.1.1.5), encoded by ECJURUA2010_RS21760 or WP_000487654.1.
- Glycerol 3-phosphate + Palmitoyl-ACP (n-C16:0ACP) -> 1-hexadecanoyl-sn-glycerol 3-phosphate + acyl carrier protein in the cytosol. glycerol-3-phosphate acyltransferase (C16:0) (EC 2.3.1.15), encoded by (ECJURUA2010_RS22945 or WP_001272796.1) or (ECJURUA2010_RS17610 and ECJURUA2010_RS05930).
- 1-hexadecanoyl-sn-glycerol 3-phosphate + Palmitoyl-CoA (n-C16:0CoA) -> CoA + 1,2-dihexadecanoyl-sn-glycerol 3-phosphate in the cytosol. palmitoyl-1-acylglycerol-3-phosphate O-acyltransferase (EC 2.3.1.51), encoded by WP_000965712.1 or ECJURUA2010_RS17405.
- CTP + H+ + 1,2-dihexadecanoyl-sn-glycerol 3-phosphate -> CDP-1,2-dihexadecanoylglycerol + Diphosphate in the cytosol. CDP-diacylglycerol synthetase (n-C16:0) (EC 2.7.7.41), encoded by ECJURUA2010_RS25775 or WP_000922446.1 or ECJURUA2010_RS07700.
- CDP-1,2-dihexadecanoylglycerol + H2O -> CMP + 2 H+ + 1,2-dihexadecanoyl-sn-glycerol 3-phosphate in the cytosol. CDP-Diacylglycerol pyrophostatase (n-C16:0) (EC 3.6.1.26), encoded by WP_000708997.1 or ECJURUA2010_RS22260.
- CDP-1,2-dihexadecanoylglycerol + Glycerol 3-phosphate -> CMP + H+ + Phosphatidylglycerophosphate (dihexadecanoyl, n-C16:0) in the cytosol. Phosphatidylglycerol synthase (n-C16:0) (EC 2.7.8.5), encoded by ECJURUA2010_RS10740 or ECJURUA2010_RS07695 or WP_001160187.1.
- H2O + Phosphatidylglycerophosphate (dihexadecanoyl, n-C16:0) -> Phosphatidylglycerol (dihexadecanoyl, n-C16:0) + phosphate in the cytosol. phosphatidylglycerol phosphate phosphatase (n-C16:0) (EC 3.1.3.27), encoded by (WP_000154044.1 or ECJURUA2010_RS01890) or (ECJURUA2010_RS07090 or WP_001256538.1).
- CDP-1,2-dihexadecanoylglycerol + L-serine -> CMP + H+ + phosphatidylserine (dihexadecanoyl, n-C16:0) in the cytosol. Phosphatidylserine syntase (n-C16:0) (EC 2.7.8.8), encoded by ECJURUA2010_RS14245.
- H+ + phosphatidylserine (dihexadecanoyl, n-C16:0) -> CO2 + phosphatidylethanolamine (dihexadecanoyl, n-C16:0) in the cytosol. Phosphatidylserine decarboxylase (n-C16:0) (EC 4.1.1.65), encoded by ECJURUA2010_RS23685.
- 1-hexadecanoyl-sn-glycerol 3-phosphate + Palmitoyl-ACP (n-C16:0ACP) -> acyl carrier protein + 1,2-dihexadecanoyl-sn-glycerol 3-phosphate in the cytosol. 1-hexadecanoyl-sn-glycerol 3-phosphate O-acyltransferase (n-C16:0) (EC 2.3.1.51), encoded by WP_000965712.1 or ECJURUA2010_RS17405.
- 1-hexadecanoyl-sn-glycerol 3-phosphate + H2O -> Glycerol 3-phosphate + H+ + Hexadecanoate (n-C16:0) in the cytosol. Lysophospholipase L1 (2-acylglycerophosphotidate, n-C16:0) (EC 3.1.1.5), encoded by WP_000487654.1 or ECJURUA2010_RS21760.
- Glycerol 3-phosphate + cis-hexadec-9-enoyl-[acyl-carrier protein] (n-C16:1) -> 1-hexadec-9-enoyl-sn-glycerol 3-phosphate + acyl carrier protein in the cytosol. glycerol-3-phosphate acyltransferase (C16:1) (EC 2.3.1.15), encoded by (ECJURUA2010_RS22945 or WP_001272796.1) or (ECJURUA2010_RS17610 and ECJURUA2010_RS05930).
- 1-hexadec-9-enoyl-sn-glycerol 3-phosphate + cis-hexadec-9-enoyl-[acyl-carrier protein] (n-C16:1) -> acyl carrier protein + 1,2-dihexadec-9-enoyl-sn-glycerol 3-phosphate in the cytosol. 1-hexadec-7-enoyl-sn-glycerol 3-phosphate O-acyltransferase (n-C16:1) (EC 2.3.1.51), encoded by ECJURUA2010_RS17405 or WP_000965712.1.
- CTP + H+ + 1,2-dihexadec-9-enoyl-sn-glycerol 3-phosphate -> CDP-1,2-dihexadec-9-enoylglycerol + Diphosphate in the cytosol. CDP-diacylglycerol synthetase (n-C16:1) (EC 2.7.7.41), encoded by ECJURUA2010_RS25775 or WP_000922446.1 or ECJURUA2010_RS07700.
- CDP-1,2-dihexadec-9-enoylglycerol + H2O -> CMP + 2 H+ + 1,2-dihexadec-9-enoyl-sn-glycerol 3-phosphate in the cytosol. CDP-Diacylglycerol pyrophostatase (n-C16:1) (EC 3.6.1.26), encoded by ECJURUA2010_RS22260 or WP_000708997.1.
- CDP-1,2-dihexadec-9-enoylglycerol + Glycerol 3-phosphate -> CMP + H+ + Phosphatidylglycerophosphate (dihexadec-9-enoyl, n-C16:1) in the cytosol. Phosphatidylglycerol synthase (n-C16:1) (EC 2.7.8.5), encoded by ECJURUA2010_RS10740 or ECJURUA2010_RS07695 or WP_001160187.1.
- H2O + Phosphatidylglycerophosphate (dihexadec-9-enoyl, n-C16:1) -> Phosphatidylglycerol (dihexadec-9-enoyl, n-C16:1) + phosphate in the cytosol. phosphatidylglycerol phosphate phosphatase (n-C16:1) (EC 3.1.3.27), encoded by (ECJURUA2010_RS01890 or WP_000154044.1) or (ECJURUA2010_RS07090 or WP_001256538.1).
- CDP-1,2-dihexadec-9-enoylglycerol + L-serine -> CMP + H+ + phosphatidylserine (dihexadec-9-enoyl, n-C16:1) in the cytosol. Phosphatidylserine syntase (n-C16:1) (EC 2.7.8.8), encoded by ECJURUA2010_RS14245.
- H+ + phosphatidylserine (dihexadec-9-enoyl, n-C16:1) -> CO2 + phosphatidylethanolamine (dihexadec-9enoyl, n-C16:1) in the cytosol. Phosphatidylserine decarboxylase (n-C16:1) (EC 4.1.1.65), encoded by ECJURUA2010_RS23685.
- 1-hexadec-9-enoyl-sn-glycerol 3-phosphate + H2O -> Glycerol 3-phosphate + H+ + Hexadecenoate (n-C16:1) in the cytosol. Lysophospholipase L1 (2-acylglycerophosphotidate, n-C16:1) (EC 3.1.1.5), encoded by WP_000487654.1 or ECJURUA2010_RS21760.
- Glycerol 3-phosphate + Octadecanoyl-ACP (n-C18:0ACP) -> 1-octadecanoyl-sn-glycerol 3-phosphate + acyl carrier protein in the cytosol. glycerol-3-phosphate acyltransferase (C18:0) (EC 2.3.1.15), encoded by (WP_001272796.1 or ECJURUA2010_RS22945) or (ECJURUA2010_RS05930 and ECJURUA2010_RS17610).
- 1-octadecanoyl-sn-glycerol 3-phosphate + Stearoyl-CoA (n-C18:0CoA) -> CoA + 1,2-dioctadecanoyl-sn-glycerol 3-phosphate in the cytosol. stearoyl-1-acylglycerol-3-phosphate O-acyltransferase (EC 2.3.1.51), encoded by WP_000965712.1 or ECJURUA2010_RS17405.
- CTP + H+ + 1,2-dioctadecanoyl-sn-glycerol 3-phosphate -> CDP-1,2-dioctadecanoylglycerol + Diphosphate in the cytosol. CDP-diacylglycerol synthetase (n-C18:0) (EC 2.7.7.41), encoded by ECJURUA2010_RS07700 or WP_000922446.1 or ECJURUA2010_RS25775.
- CDP-1,2-dioctadecanoylglycerol + H2O -> CMP + 2 H+ + 1,2-dioctadecanoyl-sn-glycerol 3-phosphate in the cytosol. CDP-Diacylglycerol pyrophostatase (n-C18:0) (EC 3.6.1.26), encoded by ECJURUA2010_RS22260 or WP_000708997.1.
- CDP-1,2-dioctadecanoylglycerol + Glycerol 3-phosphate -> CMP + H+ + Phosphatidylglycerophosphate (dioctadecanoyl, n-C18:0) in the cytosol. Phosphatidylglycerol synthase (n-C18:0) (EC 2.7.8.5), encoded by WP_001160187.1 or ECJURUA2010_RS07695 or ECJURUA2010_RS10740.
- H2O + Phosphatidylglycerophosphate (dioctadecanoyl, n-C18:0) -> Phosphatidylglycerol (dioctadecanoyl, n-C18:0) + phosphate in the cytosol. phosphatidylglycerol phosphate phosphatase (n-C18:0) (EC 3.1.3.27), encoded by (ECJURUA2010_RS01890 or WP_000154044.1) or (WP_001256538.1 or ECJURUA2010_RS07090).
- CDP-1,2-dioctadecanoylglycerol + L-serine -> CMP + H+ + phosphatidylserine (dioctadecanoyl, n-C18:0) in the cytosol. Phosphatidylserine syntase (n-C18:0) (EC 2.7.8.8), encoded by ECJURUA2010_RS14245.
- H+ + phosphatidylserine (dioctadecanoyl, n-C18:0) -> CO2 + phosphatidylethanolamine (dioctadecanoyl, n-C18:0) in the cytosol. Phosphatidylserine decarboxylase (n-C18:0) (EC 4.1.1.65), encoded by ECJURUA2010_RS23685.
- 1-octadecanoyl-sn-glycerol 3-phosphate + Octadecanoyl-ACP (n-C18:0ACP) -> acyl carrier protein + 1,2-dioctadecanoyl-sn-glycerol 3-phosphate in the cytosol. 1-octadecanoyl-sn-glycerol 3-phosphate O-acyltransferase (n-C18:0) (EC 2.3.1.51), encoded by WP_000965712.1 or ECJURUA2010_RS17405.
- 1-octadecanoyl-sn-glycerol 3-phosphate + H2O -> Glycerol 3-phosphate + H+ + octadecanoate (n-C18:0) in the cytosol. Lysophospholipase L1 (2-acylglycerophosphotidate, n-C18:0) (EC 3.1.1.5), encoded by ECJURUA2010_RS21760 or WP_000487654.1.
- Glycerol 3-phosphate + cis-octadec-11-enoyl-[acyl-carrier protein] (n-C18:1) -> 1-octadec-11-enoyl-sn-glycerol 3-phosphate + acyl carrier protein in the cytosol. glycerol-3-phosphate acyltransferase (C18:1) (EC 2.3.1.15), encoded by (ECJURUA2010_RS22945 or WP_001272796.1) or (ECJURUA2010_RS05930 and ECJURUA2010_RS17610).
- 1-octadec-11-enoyl-sn-glycerol 3-phosphate + cis-octadec-11-enoyl-[acyl-carrier protein] (n-C18:1) -> acyl carrier protein + 1,2-dioctadec-11-enoyl-sn-glycerol 3-phosphate in the cytosol. 1-octadec-7-enoyl-sn-glycerol 3-phosphate O-acyltransferase (n-C18:1) (EC 2.3.1.51), encoded by ECJURUA2010_RS17405 or WP_000965712.1.
- CTP + H+ + 1,2-dioctadec-11-enoyl-sn-glycerol 3-phosphate -> CDP-1,2-dioctadec-11-enoylglycerol + Diphosphate in the cytosol. CDP-diacylglycerol synthetase (n-C18:1) (EC 2.7.7.41), encoded by WP_000922446.1 or ECJURUA2010_RS07700 or ECJURUA2010_RS25775.
- CDP-1,2-dioctadec-11-enoylglycerol + H2O -> CMP + 2 H+ + 1,2-dioctadec-11-enoyl-sn-glycerol 3-phosphate in the cytosol. CDP-Diacylglycerol pyrophostatase (n-C18:1) (EC 3.6.1.26), encoded by ECJURUA2010_RS22260 or WP_000708997.1.
- CDP-1,2-dioctadec-11-enoylglycerol + Glycerol 3-phosphate -> CMP + H+ + Phosphatidylglycerophosphate (dioctadec-11-enoyl, n-C18:1) in the cytosol. Phosphatidylglycerol synthase (n-C18:1) (EC 2.7.8.5), encoded by WP_001160187.1 or ECJURUA2010_RS07695 or ECJURUA2010_RS10740.
- H2O + Phosphatidylglycerophosphate (dioctadec-11-enoyl, n-C18:1) -> Phosphatidylglycerol (dioctadec-11-enoyl, n-C18:1) + phosphate in the cytosol. phosphatidylglycerol phosphate phosphatase (n-C18:1) (EC 3.1.3.27), encoded by (WP_000154044.1 or ECJURUA2010_RS01890) or (ECJURUA2010_RS07090 or WP_001256538.1).
- CDP-1,2-dioctadec-11-enoylglycerol + L-serine -> CMP + H+ + phosphatidylserine (dioctadec-11-enoyl, n-C18:1) in the cytosol. Phosphatidylserine syntase (n-C18:1) (EC 2.7.8.8), encoded by ECJURUA2010_RS14245.
- H+ + phosphatidylserine (dioctadec-11-enoyl, n-C18:1) -> CO2 + phosphatidylethanolamine (dioctadec-11-enoyl, n-C18:1) in the cytosol. Phosphatidylserine decarboxylase (n-C18:1) (EC 4.1.1.65), encoded by ECJURUA2010_RS23685.
- 1-octadec-11-enoyl-sn-glycerol 3-phosphate + H2O -> Glycerol 3-phosphate + H+ + octadecenoate (n-C18:1) in the cytosol. Lysophospholipase L1 (2-acylglycerophosphotidate, n-C18:1) (EC 3.1.1.5), encoded by ECJURUA2010_RS21760 or WP_000487654.1.
- fa4coa,Anteiso-C15:0 CoA Anteisopentadecanoyl-CoA + Glycerol 3-phosphate + H+ -> 1-anteisopentadecanoyl-sn-glycerol 3-phosphate (12-methyl-tetradecanoyl, anteiso-C15) + CoA in the cytosol. anteisopentadecanoyl-glycerol-3-phosphate O-acyltransferase (EC 2.3.1.15), encoded by (WP_001272796.1 or ECJURUA2010_RS22945) or (ECJURUA2010_RS17610 and ECJURUA2010_RS05930).
- 1-anteisopentadecanoyl-sn-glycerol 3-phosphate (12-methyl-tetradecanoyl, anteiso-C15) + fa4coa,Anteiso-C15:0 CoA Anteisopentadecanoyl-CoA -> CoA + H+ + 1,2-dianteisopentadecanoyl-sn-glycerol 3-phosphate (12-methyl-tetradecanoyl, anteiso-C15) in the cytosol. anteisopentadecanoyl-1-acylglycerol-3-phosphate O-acyltransferase (EC 2.3.1.51), encoded by ECJURUA2010_RS17405 or WP_000965712.1.
- CTP + H+ + 1,2-dianteisopentadecanoyl-sn-glycerol 3-phosphate (12-methyl-tetradecanoyl, anteiso-C15) -> CDP-1,2-dianteisopentadecanoylglycerol (12-methyl-tetradecanoyl, anteiso-C15) + Diphosphate in the cytosol. anteisopentadecanoyl-phosphatidate cytidylyltransferase (EC 2.7.7.41), encoded by WP_000922446.1 or ECJURUA2010_RS07700 or ECJURUA2010_RS25775.
- CDP-1,2-dianteisopentadecanoylglycerol (12-methyl-tetradecanoyl, anteiso-C15) + Glycerol 3-phosphate -> CMP + H+ + Phosphatidylglycerophosphate (12-methyl-tetradecanoyl, anteiso-C15) in the cytosol. anteisopentadecanoyl-CDPdiacylglycerolsn-glycerol-3-phosphate 3-phosphatidyltransferase (EC 2.7.8.5), encoded by WP_001160187.1 or ECJURUA2010_RS10740 or ECJURUA2010_RS07695.
- H2O + Phosphatidylglycerophosphate (12-methyl-tetradecanoyl, anteiso-C15) -> Phosphatidylglycerol (12-methyl-tetradecanoyl, anteiso-C15) + phosphate in the cytosol. anteisopentadecanoyl-Phosphatidylglycerophosphate phosphohydrolase (EC 3.1.3.27), encoded by (ECJURUA2010_RS01890 or WP_000154044.1) or (ECJURUA2010_RS07090 or WP_001256538.1).
- CDP-1,2-dianteisopentadecanoylglycerol (12-methyl-tetradecanoyl, anteiso-C15) + L-serine -> CMP + H+ + Phosphatidylserine (12-methyl-tetradecanoyl, anteiso-C15) in the cytosol. anteisopentadecanoyl-CDPdiacylglycerol-serine O-phosphatidyltransferase (EC 2.7.8.8), encoded by ECJURUA2010_RS14245.
- H+ + Phosphatidylserine (12-methyl-tetradecanoyl, anteiso-C15) -> CO2 + Phosphatidylethanolamine (12-methyl-tetradecanoyl, anteiso-C15) in the cytosol. anteisopentadecanoyl-phosphatidylserine decarboxylase (EC 4.1.1.65), encoded by ECJURUA2010_RS23685.
- fa12coa,Anteiso-C17:0 CoA Anteisoheptadecanoyl-CoA + Glycerol 3-phosphate -> 1-anteisoheptadecanoyl-sn-glycerol 3-phosphate (14-methyl-hexadecanoyl, anteiso-C17) + CoA in the cytosol. anteisoheptadecanoyl-glycerol-3-phosphate O-acyltransferase (EC 2.3.1.15), encoded by (ECJURUA2010_RS22945 or WP_001272796.1) or (ECJURUA2010_RS17610 and ECJURUA2010_RS05930).
- 1-anteisoheptadecanoyl-sn-glycerol 3-phosphate (14-methyl-hexadecanoyl, anteiso-C17) + fa12coa,Anteiso-C17:0 CoA Anteisoheptadecanoyl-CoA -> CoA + 1,2-dianteisoheptadecanoyl-sn-glycerol 3-phosphate (14-methyl-hexadecanoyl, anteiso-C17) in the cytosol. anteisoheptadecanoyl-1-acylglycerol-3-phosphate O-acyltransferase (EC 2.3.1.51), encoded by ECJURUA2010_RS17405 or WP_000965712.1.
- CTP + H+ + 1,2-dianteisoheptadecanoyl-sn-glycerol 3-phosphate (14-methyl-hexadecanoyl, anteiso-C17) -> CDP-1,2-dianteisoheptadecanoylglycerol (14-methyl-hexadecanoyl, anteiso-C17) + Diphosphate in the cytosol. anteisoheptadecanoyl-phosphatidate cytidylyltransferase (EC 2.7.7.41), encoded by ECJURUA2010_RS07700 or WP_000922446.1 or ECJURUA2010_RS25775.
- CDP-1,2-dianteisoheptadecanoylglycerol (14-methyl-hexadecanoyl, anteiso-C17) + Glycerol 3-phosphate -> CMP + H+ + Phosphatidylglycerophosphate (14-methyl-hexadecanoyl, anteiso-C17) in the cytosol. anteisoheptadecanoyl-CDPdiacylglycerolsn-glycerol-3-phosphate 3-phosphatidyltransferase (EC 2.7.8.5), encoded by WP_001160187.1 or ECJURUA2010_RS10740 or ECJURUA2010_RS07695.
- H2O + Phosphatidylglycerophosphate (14-methyl-hexadecanoyl, anteiso-C17) -> Phosphatidylglycerol (14-methyl-hexadecanoyl, anteiso-C17) + phosphate in the cytosol. anteisoheptadecanoyl-Phosphatidylglycerophosphate phosphohydrolase (EC 3.1.3.27), encoded by (WP_000154044.1 or ECJURUA2010_RS01890) or (ECJURUA2010_RS07090 or WP_001256538.1).
- CDP-1,2-dianteisoheptadecanoylglycerol (14-methyl-hexadecanoyl, anteiso-C17) + L-serine -> CMP + H+ + Phosphatidylserine (14-methyl-hexadecanoyl, anteiso-C17) in the cytosol. anteisoheptadecanoyl-CDPdiacylglycerol-serine O-phosphatidyltransferase (EC 2.7.8.8), encoded by ECJURUA2010_RS14245.
- H+ + Phosphatidylserine (14-methyl-hexadecanoyl, anteiso-C17) -> CO2 + Phosphatidylethanolamine (14-methyl-hexadecanoyl, anteiso-C17) in the cytosol. anteisoheptadecanoyl-phosphatidylserine decarboxylase (EC 4.1.1.65), encoded by ECJURUA2010_RS23685.